# Metabolic pathways - Pantoea agglomerans C410P1 (part 9 of 9)
KEGG pathway pagc01100
Organism: Pantoea agglomerans C410P1 (Prokaryotes > Bacteria > Enterobacteria > Pantoea)
Genes are placed on KEGG's reference pathway by orthology. The organism may not use every step.

Further reactions
- Propane-1,2-diol <=> (S)-Lactaldehyde. Propane-1,2-diol + NAD+ <=> (S)-Lactaldehyde + NADH + H+ (R02257, EC 1.1.1.77). Catalysed by lactaldehyde reductase: BEE12_19750.
- (S)-Lactaldehyde <=> (S)-Lactate. (S)-Lactaldehyde + NAD+ + H2O <=> (S)-Lactate + NADH + H+ (R01446, EC 1.2.1.22). Catalysed by lactaldehyde dehydrogenase / glycolaldehyde dehydrogenase: BEE12_16995.
- (S)-Lactaldehyde <=> Methylglyoxal. (S)-Lactaldehyde + NAD+ <=> Methylglyoxal + NADH + H+ (R10715, EC 1.1.1.6). Catalysed by glycerol dehydrogenase: BEE12_18440.
- Arachidonate <=> Phosphatidylcholine. Phosphatidylcholine + H2O <=> 1-Acyl-sn-glycero-3-phosphocholine + Arachidonate (R01317, EC 3.1.1.4). Catalysed by phospholipase A1/A2: BEE12_07585.
- Nicotinamide-beta-riboside <=> Nicotinamide. Nicotinamide-beta-riboside + Orthophosphate <=> Nicotinamide + alpha-D-Ribose 1-phosphate (R02294, EC 2.4.2.1). Catalysed by purine-nucleoside phosphorylase: BEE12_03585.
- Nicotinamide-beta-riboside <=> Nicotinamide D-ribonucleotide. Nicotinamide D-ribonucleotide + H2O <=> Nicotinamide-beta-riboside + Orthophosphate (R02323, EC 3.1.3.5). Catalysed by 5'-nucleotidase: BEE12_12380; 5'/3'-nucleotidase: BEE12_02770; 5'-nucleotidase / UDP-sugar diphosphatase: ushA.
- Nicotinamide D-ribonucleotide <=> NAD+. NAD+ + H2O <=> AMP + Nicotinamide D-ribonucleotide (R00103, EC 3.6.1.22, 3.6.1.9). Catalysed by NAD+ diphosphatase: nudC; nucleoside triphosphate diphosphatase: BEE12_02865.
- Nicotinamide D-ribonucleotide <=> NAD+. ATP + Nicotinamide D-ribonucleotide <=> Diphosphate + NAD+ (R00137, EC 2.7.7.1, 2.7.7.18). Catalysed by nicotinate-nucleotide adenylyltransferase: BEE12_12265; HTH-type transcriptional regulator, transcriptional repressor of NAD biosynthesis genes: BEE12_09930.
- Nicotinamide-beta-riboside <=> Nicotinamide D-ribonucleotide. ATP + Nicotinamide-beta-riboside <=> ADP + Nicotinamide D-ribonucleotide (R02324, EC 2.7.1.22). Catalysed by HTH-type transcriptional regulator, transcriptional repressor of NAD biosynthesis genes: BEE12_09930.
- L-Rhamnose <=> L-Rhamnulose (R02437, EC 5.3.1.14). Catalysed by L-rhamnose isomerase: BEE12_16960.
- L-Rhamnulose <=> L-Rhamnulose 1-phosphate. ATP + L-Rhamnulose <=> ADP + L-Rhamnulose 1-phosphate (R03014, EC 2.7.1.5). Catalysed by rhamnulokinase: BEE12_16965.
- L-Rhamnulose 1-phosphate <=> Glycerone phosphate. L-Rhamnulose 1-phosphate <=> Glycerone phosphate + (S)-Lactaldehyde (R02263, EC 4.1.2.19). Catalysed by rhamnulose-1-phosphate aldolase: BEE12_16955.
- Deoxycytidine <=> Deoxyuridine. Deoxycytidine + H2O <=> Deoxyuridine + Ammonia (R02485, EC 3.5.4.5). Catalysed by cytidine deaminase: BEE12_00700.
- Deoxyuridine <=> dUMP. ATP + Deoxyuridine <=> ADP + dUMP (R02099, EC 2.7.1.21). Catalysed by thymidine kinase: BEE12_17590.
- Deoxyuridine <=> dUMP. dUMP + H2O <=> Deoxyuridine + Orthophosphate (R02102, EC 3.1.3.5, 3.1.3.89, 3.1.3.-). Catalysed by 5'-nucleotidase: BEE12_12380; 5'/3'-nucleotidase: BEE12_02770; 5'-deoxynucleotidase: BEE12_01120; pyrimidine 5'-nucleotidase: BEE12_09910; 5'-nucleotidase / UDP-sugar diphosphatase: ushA.
- Deoxyuridine <=> Uracil. Deoxyuridine + Orthophosphate <=> Uracil + 2-Deoxy-D-ribose 1-phosphate (R02484, EC 2.4.2.3, 2.4.2.4, 2.4.2.1). Catalysed by uridine phosphorylase: BEE12_07650; thymidine phosphorylase: BEE12_03595; purine-nucleoside phosphorylase: BEE12_03585.
- (R)-Lactaldehyde <=> Methylglyoxal. (R)-Lactaldehyde + NAD+ <=> Methylglyoxal + NADH + H+ (R02527, EC 1.1.1.79). Catalysed by glyoxylate/hydroxypyruvate reductase: BEE12_00040, ghrA.
- (R)-S-Lactoylglutathione <=> Methylglyoxal. (R)-S-Lactoylglutathione <=> Glutathione + Methylglyoxal (R02530, EC 4.4.1.5). Catalysed by lactoylglutathione lyase: BEE12_15545.
- Mannitol <=> D-Mannitol 1-phosphate. Protein N(pi)-phospho-L-histidine + Mannitol <=> Protein histidine + D-Mannitol 1-phosphate (R02704, EC 2.7.1.197). Catalysed by mannitol PTS system EIICBA or EIICB component: BEE12_07210.
- beta-D-Fructose 6-phosphate <=> alpha-D-Glucose 6-phosphate. alpha-D-Glucose 6-phosphate <=> beta-D-Fructose 6-phosphate (R02740, EC 5.3.1.9). Catalysed by glucose-6-phosphate isomerase: BEE12_08000.
- 2-Deoxy-D-ribose 1-phosphate <=> 2-Deoxy-D-ribose 5-phosphate (R02749, EC 5.4.2.7). Catalysed by phosphopentomutase: BEE12_03590.
- 2-Deoxy-D-ribose 5-phosphate <=> D-Glyceraldehyde 3-phosphate. 2-Deoxy-D-ribose 5-phosphate <=> D-Glyceraldehyde 3-phosphate + Acetaldehyde (R01066, EC 4.1.2.4). Catalysed by deoxyribose-phosphate aldolase: BEE12_03600.
- 2-Deoxy-D-ribose 5-phosphate <=> Deoxyribose. 2-Deoxy-D-ribose 5-phosphate + ADP <=> Deoxyribose + ATP (R02750, EC 2.7.1.15). Catalysed by ribokinase: BEE12_06680, BEE12_09960.
- 3-Oxoacyl-[acyl-carrier protein] <=> (3R)-3-Hydroxyacyl-[acyl-carrier protein]. (3R)-3-Hydroxyacyl-[acyl-carrier protein] + NADP+ <=> 3-Oxoacyl-[acyl-carrier protein] + NADPH + H+ (R02767, EC 1.1.1.100). Catalysed by 3-oxoacyl-[acyl-carrier protein] reductase: BEE12_09340, BEE12_13995, fabG.
- (3R)-3-Hydroxyacyl-[acyl-carrier protein] <=> trans-2,3-Dehydroacyl-[acyl-carrier protein]. (3R)-3-Hydroxyacyl-[acyl-carrier protein] <=> trans-2,3-Dehydroacyl-[acyl-carrier protein] + H2O (R10208, EC 4.2.1.59). Catalysed by 3-hydroxyacyl-[acyl-carrier protein] dehydratase / trans-2-decenoyl-[acyl-carrier protein] isomerase: BEE12_13645; 3-hydroxyacyl-[acyl-carrier-protein] dehydratase: BEE12_10750.
- UDP-N-acetylmuramoyl-L-alanine <=> UDP-N-acetylmuramoyl-L-alanyl-D-glutamate. ATP + UDP-N-acetylmuramoyl-L-alanine + D-Glutamate <=> ADP + Orthophosphate + UDP-N-acetylmuramoyl-L-alanyl-D-glutamate (R02783, EC 6.3.2.9). Catalysed by UDP-N-acetylmuramoylalanine--D-glutamate ligase: murD (BEE12_10325).
- UDP-N-acetylmuramoyl-L-alanyl-gamma-D-glutamyl-L-lysine <=> UDPMurNAc(oyl-L-Ala-D-gamma-Glu-L-Lys-D-Ala-D-Ala). ATP + UDP-N-acetylmuramoyl-L-alanyl-gamma-D-glutamyl-L-lysine + D-Alanyl-D-alanine <=> ADP + Orthophosphate + UDPMurNAc(oyl-L-Ala-D-gamma-Glu-L-Lys-D-Ala-D-Ala) (R04573, EC 6.3.2.10). Catalysed by UDP-N-acetylmuramoyl-tripeptide--D-alanyl-D-alanine ligase: BEE12_10315.
- UDPMurNAc(oyl-L-Ala-D-gamma-Glu-L-Lys-D-Ala-D-Ala) <=> MurAc(oyl-L-Ala-D-gamma-Glu-L-Lys-D-Ala-D-Ala)-diphospho-undecaprenol. UDPMurNAc(oyl-L-Ala-D-gamma-Glu-L-Lys-D-Ala-D-Ala) + di-trans,poly-cis-Undecaprenyl phosphate <=> UMP + MurAc(oyl-L-Ala-D-gamma-Glu-L-Lys-D-Ala-D-Ala)-diphospho-undecaprenol (R05629, EC 2.7.8.13). Catalysed by phospho-N-acetylmuramoyl-pentapeptide-transferase: BEE12_10320.
- MurAc(oyl-L-Ala-D-gamma-Glu-L-Lys-D-Ala-D-Ala)-diphospho-undecaprenol <=> Undecaprenyl-diphospho-N-acetylmuramoyl-(N-acetylglucosamine)-L-alanyl-gamma-D-glutamyl-L-lysyl-D-alanyl-D-alanine. MurAc(oyl-L-Ala-D-gamma-Glu-L-Lys-D-Ala-D-Ala)-diphospho-undecaprenol + UDP-N-acetyl-alpha-D-glucosamine <=> Undecaprenyl-diphospho-N-acetylmuramoyl-(N-acetylglucosamine)-L-alanyl-gamma-D-glutamyl-L-lysyl-D-alanyl-D-alanine + UDP (R05662, EC 2.4.1.227). Catalysed by UDP-N-acetylglucosamine--N-acetylmuramyl-(pentapeptide) pyrophosphoryl-undecaprenol N-acetylglucosamine transferase: BEE12_10335.
- XTP <=> Xanthosine 5'-phosphate. XTP + H2O <=> Xanthosine 5'-phosphate + Diphosphate (R02720, EC 3.6.1.66). Catalysed by XTP/dITP diphosphohydrolase: BEE12_03400, BEE12_20470.
- Pantetheine <=> Pantetheine 4'-phosphate. ATP + Pantetheine <=> ADP + Pantetheine 4'-phosphate (R02971, EC 2.7.1.33). Catalysed by type I pantothenate kinase: BEE12_07790.
- UDP-N-acetylmuramoyl-L-alanine <=> UDP-N-acetylmuramate. ATP + UDP-N-acetylmuramate + L-Alanine <=> ADP + Orthophosphate + UDP-N-acetylmuramoyl-L-alanine (R03193, EC 6.3.2.8). Catalysed by UDP-N-acetylmuramate--alanine ligase: BEE12_10340.
- O-Acetyl-L-homoserine <=> L-Cystathionine. O-Acetyl-L-homoserine + L-Cysteine <=> L-Cystathionine + Acetate (R03217, EC 2.5.1.48). Catalysed by cystathionine gamma-synthase: BEE12_06165.
- 4-Trimethylammoniobutanal <=> 4-Trimethylammoniobutanoate. 4-Trimethylammoniobutanal + NAD+ + H2O <=> 4-Trimethylammoniobutanoate + NADH + H+ (R03283, EC 1.2.1.3). Catalysed by aldehyde dehydrogenase (NAD+): BEE12_00085.
- 2-Carboxy-2,5-dihydro-5-oxofuran-2-acetate <=> 3-Carboxy-cis,cis-muconate (R03307, EC 5.5.1.2). Catalysed by 3-carboxy-cis,cis-muconate cycloisomerase: BEE12_22240.
- 3-Carboxy-cis,cis-muconate <=> 3,4-Dihydroxybenzoate. 3,4-Dihydroxybenzoate + Oxygen <=> 3-Carboxy-cis,cis-muconate (R01631, EC 1.13.11.3). Catalysed by protocatechuate 3,4-dioxygenase, alpha subunit: BEE12_22255; protocatechuate 3,4-dioxygenase, beta subunit: BEE12_22260.
- 2-Carboxy-2,5-dihydro-5-oxofuran-2-acetate <=> 2-Oxo-2,3-dihydrofuran-5-acetate. 2-Carboxy-2,5-dihydro-5-oxofuran-2-acetate <=> 2-Oxo-2,3-dihydrofuran-5-acetate + CO2 (R03470, EC 4.1.1.44). Catalysed by 4-carboxymuconolactone decarboxylase: BEE12_21395; 3-oxoadipate enol-lactonase / 4-carboxymuconolactone decarboxylase: BEE12_22245.
- 2',3'-Cyclic AMP <=> 3'-AMP. 2',3'-Cyclic AMP + H2O <=> 3'-AMP (R03537, EC 3.1.4.16). Catalysed by 2',3'-cyclic-nucleotide 2'-phosphodiesterase / 3'-nucleotidase: BEE12_04355.
- 3'-AMP <=> Adenosine. 3'-AMP + H2O <=> Adenosine + Orthophosphate (R01562, EC 3.1.3.6). Catalysed by 2',3'-cyclic-nucleotide 2'-phosphodiesterase / 3'-nucleotidase: BEE12_04355; 5'/3'-nucleotidase: BEE12_02770.
- 2',3'-Cyclic UMP <=> 3'-UMP. 2',3'-Cyclic UMP + H2O <=> 3'-UMP (R03538, EC 3.1.4.16). Catalysed by 2',3'-cyclic-nucleotide 2'-phosphodiesterase / 3'-nucleotidase: BEE12_04355.
- 3'-UMP <=> Uridine. 3'-UMP + H2O <=> Uridine + Orthophosphate (R01877, EC 3.1.3.6). Catalysed by 2',3'-cyclic-nucleotide 2'-phosphodiesterase / 3'-nucleotidase: BEE12_04355; 5'/3'-nucleotidase: BEE12_02770.
- Carbamate <=> Carbamoyl phosphate. ATP + Carbamate <=> ADP + Carbamoyl phosphate (R01395, EC 6.3.5.5). Catalysed by carbamoyl-phosphate synthase large subunit: BEE12_10155; carbamoyl-phosphate synthase small subunit: BEE12_10150.
- L-Selenocysteine <=> L-Alanine + Hydrogen selenide. L-Selenocysteine + Reduced acceptor <=> Hydrogen selenide + L-Alanine + Acceptor (R03599, EC 4.4.1.16). Catalysed by cysteine desulfurase / selenocysteine lyase: BEE12_15460.
- Selenophosphoric acid <=> L-Selenocysteinyl-tRNA(Sec). L-Seryl-tRNA(Sec) + Selenophosphoric acid <=> L-Selenocysteinyl-tRNA(Sec) + Orthophosphate (R08219, EC 2.9.1.1). Catalysed by L-seryl-tRNA(Ser) seleniumtransferase: BEE12_04235.
- Linoleate <=> Phosphatidylcholine. Phosphatidylcholine + H2O <=> 1-Acyl-sn-glycero-3-phosphocholine + Linoleate (R07064, EC 3.1.1.4). Catalysed by phospholipase A1/A2: BEE12_07585.
- Glutaminyl-tRNA <=> L-Glutamine. ATP + L-Glutamine + tRNA(Gln) <=> AMP + Diphosphate + Glutaminyl-tRNA (R03652, EC 6.1.1.18). Catalysed by glutaminyl-tRNA synthetase: BEE12_12405.
- Phylloquinone <=> Phylloquinol. Phylloquinone + NADH + H+ <=> Phylloquinol + NAD+ (R03816, EC 1.6.5.2). Catalysed by NAD(P)H dehydrogenase (quinone): BEE12_19810; NAD(P)H dehydrogenase (quinone): BEE12_13755; NAD(P)H dehydrogenase (quinone): BEE12_03535.
- Glutaminyl-tRNA <=> L-Glutamyl-tRNA(Gln). Glutaminyl-tRNA + L-Glutamate + Orthophosphate + ADP <=> L-Glutamyl-tRNA(Gln) + L-Glutamine + ATP + H2O (R03905, EC 6.3.5.7). Catalysed by aspartyl-tRNA(Asn)/glutamyl-tRNA(Gln) amidotransferase subunit A: BEE12_19285.
- 2',3'-Cyclic CMP <=> 3'-CMP. 2',3'-Cyclic CMP + H2O <=> 3'-CMP (R03929, EC 3.1.4.16). Catalysed by 2',3'-cyclic-nucleotide 2'-phosphodiesterase / 3'-nucleotidase: BEE12_04355.
- 3'-CMP <=> Cytidine. 3'-CMP + H2O <=> Cytidine + Orthophosphate (R02370, EC 3.1.3.6). Catalysed by 2',3'-cyclic-nucleotide 2'-phosphodiesterase / 3'-nucleotidase: BEE12_04355; 5'/3'-nucleotidase: BEE12_02770.
- 3-Hydroxyisovaleryl-CoA <=> 3-Methylcrotonyl-CoA. 3-Hydroxyisovaleryl-CoA <=> 3-Methylcrotonyl-CoA + H2O (R04137, EC 4.2.1.17). Catalysed by 3-hydroxyacyl-CoA dehydrogenase / enoyl-CoA hydratase / 3-hydroxybutyryl-CoA epimerase: BEE12_01355; 3-hydroxyacyl-CoA dehydrogenase / enoyl-CoA hydratase / 3-hydroxybutyryl-CoA epimerase / enoyl-CoA isomerase: BEE12_07725.
- Globoside <=> alpha-D-Galactosyl-(1->4)-beta-D-galactosyl-(1->4)-beta-D-glucosyl-(1<->1)-ceramide. alpha-D-Galactosyl-(1->4)-beta-D-galactosyl-(1->4)-beta-D-glucosyl-(1<->1)-ceramide + N-Acetyl-D-galactosamine <=> Globoside + H2O (R04184, EC 3.2.1.52). Catalysed by hexosaminidase: BEE12_09405, BEE12_12885.
- (2S,3S)-3-Hydroxy-2-methylbutanoyl-CoA <=> 2-Methylacetoacetyl-CoA. (2S,3S)-3-Hydroxy-2-methylbutanoyl-CoA + NAD+ <=> 2-Methylacetoacetyl-CoA + NADH + H+ (R04203, EC 1.1.1.35). Catalysed by 3-hydroxyacyl-CoA dehydrogenase / enoyl-CoA hydratase / 3-hydroxybutyryl-CoA epimerase: BEE12_01355; 3-hydroxyacyl-CoA dehydrogenase / enoyl-CoA hydratase / 3-hydroxybutyryl-CoA epimerase / enoyl-CoA isomerase: BEE12_07725.
- (2S,3S)-3-Hydroxy-2-methylbutanoyl-CoA <=> 2-Methylbut-2-enoyl-CoA. (2S,3S)-3-Hydroxy-2-methylbutanoyl-CoA <=> 2-Methylbut-2-enoyl-CoA + H2O (R04204, EC 4.2.1.17). Catalysed by 3-hydroxyacyl-CoA dehydrogenase / enoyl-CoA hydratase / 3-hydroxybutyryl-CoA epimerase: BEE12_01355; 3-hydroxyacyl-CoA dehydrogenase / enoyl-CoA hydratase / 3-hydroxybutyryl-CoA epimerase / enoyl-CoA isomerase: BEE12_07725.
- N-Acetyl-D-galactosaminyl-(N-acetylneuraminyl)-D-galactosyl-D-glucosylceramide <=> GM3. N-Acetyl-D-galactosaminyl-(N-acetylneuraminyl)-D-galactosyl-D-glucosylceramide + H2O <=> GM3 + N-Acetyl-D-galactosamine (R04586, EC 3.2.1.52). Catalysed by hexosaminidase: BEE12_09405, BEE12_12885.
- 5-Hydroxyindoleacetaldehyde <=> 5-Hydroxyindoleacetate. 5-Hydroxyindoleacetaldehyde + NAD+ + H2O <=> 5-Hydroxyindoleacetate + H+ + NADH (R04903, EC 1.2.1.3). Catalysed by aldehyde dehydrogenase (NAD+): BEE12_00085.
- L-Selenocysteine <=> L-Selenocystathionine. O-Phosphorylhomoserine + L-Selenocysteine <=> L-Selenocystathionine + Orthophosphate (R04944, EC 2.5.1.48). Catalysed by cystathionine gamma-synthase: BEE12_06165.
- L-Selenocystathionine <=> Selenohomocysteine. L-Selenocystathionine + H2O <=> Selenohomocysteine + Ammonia + Pyruvate (R04941, EC 4.4.1.13). Catalysed by cysteine-S-conjugate beta-lyase: BEE12_03775; cysteine-S-conjugate beta-lyase: BEE12_15945, BEE12_18455.
- Selenohomocysteine <=> L-Selenomethionine. Selenohomocysteine + 5-Methyltetrahydropteroyltri-L-glutamate <=> L-Selenomethionine + Tetrahydropteroyltri-L-glutamate (R09365, EC 2.1.1.13, 2.1.1.14). Catalysed by 5-methyltetrahydrofolate--homocysteine methyltransferase: BEE12_07975; 5-methyltetrahydropteroyltriglutamate--homocysteine methyltransferase: BEE12_07640, BEE12_19540.
- L-Selenomethionine <=> Methaneselenol. L-Selenomethionine + H2O <=> Methaneselenol + Ammonia + 2-Oxobutanoate (R04770, EC 4.4.1.11). Catalysed by methionine-gamma-lyase: BEE12_10525.
- L-Selenomethionine <=> Selenomethionyl-tRNA(Met). ATP + L-Selenomethionine + tRNA(Met) <=> AMP + Diphosphate + Selenomethionyl-tRNA(Met) (R04773, EC 6.1.1.10). Catalysed by methionyl-tRNA synthetase: metG (BEE12_00685).
- L-Selenocysteine <=> L-Selenocystathionine. O-Succinyl-L-homoserine + L-Selenocysteine <=> L-Selenocystathionine + Succinate (R04946, EC 2.5.1.48). Catalysed by cystathionine gamma-synthase: BEE12_06165.
- GA2 <=> Lactosylceramide. GA2 + H2O <=> Lactosylceramide + N-Acetyl-D-galactosamine (R03492, EC 3.2.1.52). Catalysed by hexosaminidase: BEE12_09405, BEE12_12885.
- 2',3'-Cyclic GMP <=> Guanosine 3'-phosphate. 2',3'-Cyclic GMP + H2O <=> Guanosine 3'-phosphate (R05135, EC 3.1.4.16). Catalysed by 2',3'-cyclic-nucleotide 2'-phosphodiesterase / 3'-nucleotidase: BEE12_04355.
- Guanosine 3'-phosphate <=> Guanosine. Guanosine 3'-phosphate + H2O <=> Guanosine + Orthophosphate (R02148, EC 3.1.3.6). Catalysed by 2',3'-cyclic-nucleotide 2'-phosphodiesterase / 3'-nucleotidase: BEE12_04355; 5'/3'-nucleotidase: BEE12_02770.
- trans-3-Chloroacrylic acid <=> trans-3-Chloroallyl aldehyde. trans-3-Chloroallyl aldehyde + H2O <=> trans-3-Chloroacrylic acid + 2 H+ (R05237, EC 1.2.1.3). Catalysed by aldehyde dehydrogenase (NAD+): BEE12_00085.
- trans-3-Chloroallyl aldehyde <=> trans-3-Chloro-2-propene-1-ol. trans-3-Chloro-2-propene-1-ol + NAD+ <=> trans-3-Chloroallyl aldehyde + NADH + H+ (R05233, EC 1.1.1.1). Catalysed by S-(hydroxymethyl)glutathione dehydrogenase / alcohol dehydrogenase: BEE12_00755; acetaldehyde dehydrogenase / alcohol dehydrogenase: BEE12_17585; alcohol dehydrogenase, propanol-preferring: BEE12_18030.
- cis-3-Chloroacrylic acid <=> cis-3-Chloroallyl aldehyde. cis-3-Chloroallyl aldehyde + H2O <=> cis-3-Chloroacrylic acid + 2 H+ (R05238, EC 1.2.1.3). Catalysed by aldehyde dehydrogenase (NAD+): BEE12_00085.
- cis-3-Chloroallyl aldehyde <=> cis-3-Chloro-2-propene-1-ol. cis-3-Chloro-2-propene-1-ol + NAD+ <=> cis-3-Chloroallyl aldehyde + NADH + H+ (R05234, EC 1.1.1.1). Catalysed by S-(hydroxymethyl)glutathione dehydrogenase / alcohol dehydrogenase: BEE12_00755; acetaldehyde dehydrogenase / alcohol dehydrogenase: BEE12_17585; alcohol dehydrogenase, propanol-preferring: BEE12_18030.
- Chloroacetic acid <=> Chloroacetaldehyde. Chloroacetaldehyde + NAD+ + H2O <=> Chloroacetic acid + NADH + H+ (R05286, EC 1.2.1.3). Catalysed by aldehyde dehydrogenase (NAD+): BEE12_00085.
- Chloroacetic acid <=> Glycolate. Chloroacetic acid + H2O <=> Glycolate + Hydrochloric acid (R05287, EC 3.8.1.2). Catalysed by 2-haloacid dehalogenase: BEE12_00080, BEE12_23640.
- cis-2-Chloro-4-carboxymethylenebut-2-en-1,4-olide <=> 2-Chloromaleylacetate. cis-2-Chloro-4-carboxymethylenebut-2-en-1,4-olide + H2O <=> 2-Chloromaleylacetate (R05511, EC 3.1.1.45). Catalysed by carboxymethylenebutenolidase: BEE12_07645.
- Biuret <=> Urea-1-carboxylate. Biuret + H2O <=> Urea-1-carboxylate + Ammonia (R05563, EC 3.5.1.84). Catalysed by biuret amidohydrolase: BEE12_19275.
- D-Arabitol <=> D-Xylulose. D-Arabitol + NAD+ <=> D-Xylulose + NADH + H+ (R05604, EC 1.1.1.11). Catalysed by D-arabinitol 4-dehydrogenase: BEE12_01175.
- D-Galactarate <=> 5-Dehydro-4-deoxy-D-glucarate. D-Galactarate <=> 5-Dehydro-4-deoxy-D-glucarate + H2O (R05608, EC 4.2.1.42). Catalysed by galactarate dehydratase: BEE12_02915.
- Reduced riboflavin <=> Riboflavin. Reduced riboflavin + NADP+ <=> Riboflavin + NADPH + H+ (R05707, EC 1.5.1.41). Catalysed by NAD(P)H-flavin reductase: BEE12_07715.
- L-Allothreonine <=> Glycine. L-Allothreonine <=> Glycine + Acetaldehyde (R06171, EC 4.1.2.48). Catalysed by threonine aldolase: BEE12_13335.
- (R,R)-Tartaric acid <=> 2-Hydroxy-3-oxosuccinate. (R,R)-Tartaric acid + NAD+ <=> 2-Hydroxy-3-oxosuccinate + NADH + H+ (R06180, EC 1.1.1.93). Catalysed by tartrate dehydrogenase/decarboxylase / D-malate dehydrogenase: BEE12_08475.
- 1-(1-Alkenyl)-sn-glycero-3-phosphoethanolamine <=> O-1-Alk-1-enyl-2-acyl-sn-glycero-3-phosphoethanolamine. O-1-Alk-1-enyl-2-acyl-sn-glycero-3-phosphoethanolamine + H2O <=> 1-(1-Alkenyl)-sn-glycero-3-phosphoethanolamine + Carboxylate (R07379, EC 3.1.1.4). Catalysed by phospholipase A1/A2: BEE12_07585.
- (R)-Lipoate <=> Lipoyl-AMP. ATP + (R)-Lipoate <=> Diphosphate + Lipoyl-AMP (R07770, EC 6.3.1.20). Catalysed by lipoate---protein ligase: lplA.
- 4-Fluoromuconolactone <=> 2-Maleylacetate. 4-Fluoromuconolactone + H2O <=> 2-Maleylacetate + Hydrofluoric acid (R08121, EC 3.1.1.45). Catalysed by carboxymethylenebutenolidase: BEE12_07645.
- Ethanol <=> Acetaldehyde. Ethanol + Ubiquinone <=> Acetaldehyde + Ubiquinol (R09479, EC 1.1.5.5). Catalysed by alcohol dehydrogenase (quinone), cytochrome c subunit: BEE12_08340.
- Reduced riboflavin <=> Riboflavin. Reduced riboflavin + NAD+ <=> Riboflavin + NADH + H+ (R09750, EC 1.5.1.41). Catalysed by NAD(P)H-flavin reductase: BEE12_07715.
- 1D-chiro-Inositol <=> 1-Keto-D-chiro-inositol. 1D-chiro-Inositol + NAD+ <=> 1-Keto-D-chiro-inositol + NADH + H+ (R09951, EC 1.1.1.369). Catalysed by myo-inositol 2-dehydrogenase / D-chiro-inositol 1-dehydrogenase: BEE12_05560, BEE12_20035, BEE12_20825, BEE12_23580.
- 1-Keto-D-chiro-inositol <=> 2,4,6/3,5-Pentahydroxycyclohexanone (R09952, EC 5.3.99.11). Catalysed by 2-keto-myo-inositol isomerase: BEE12_05590, BEE12_20040.
- Linamarin <=> Acetone cyanohydrin. Linamarin + H2O <=> Acetone cyanohydrin + beta-D-Glucose (R10040, EC 3.2.1.21). Catalysed by beta-glucosidase: BEE12_12900.
- Biotin sulfoxide <=> Biotin. Biotin sulfoxide + NADPH + H+ <=> Biotin + NADP+ + H2O (R10127, EC 1.-.-.-). Catalysed by biotin/methionine sulfoxide reductase: BEE12_09415.
- Propane-1,2-diol <=> Hydroxyacetone. Propane-1,2-diol + NAD+ <=> Hydroxyacetone + NADH + H+ (R10717, EC 1.1.1.6). Catalysed by glycerol dehydrogenase: BEE12_18440.
- L-Allothreonine <=> L-2-Amino-3-oxobutanoic acid. L-Allothreonine + NADP+ <=> L-2-Amino-3-oxobutanoic acid + NADPH + H+ (R10851, EC 1.1.1.381). Catalysed by 3-hydroxy acid dehydrogenase / malonic semialdehyde reductase: BEE12_16845.
- (S)-2-Aminobutanoate <=> 2-Oxobutanoate. (S)-2-Aminobutanoate + 2-Oxoglutarate <=> 2-Oxobutanoate + L-Glutamate (R10991, EC 2.6.1.42). Catalysed by branched-chain amino acid aminotransferase: BEE12_06010.
- (S)-2-Aminobutanoate <=> gamma-L-Glutamyl-L-2-aminobutyrate. ATP + L-Glutamate + (S)-2-Aminobutanoate <=> ADP + Orthophosphate + gamma-L-Glutamyl-L-2-aminobutyrate (R10993, EC 6.3.2.2). Catalysed by glutamate---cysteine ligase: BEE12_02640.
- gamma-L-Glutamyl-L-2-aminobutyrate <=> Ophthalmate. ATP + gamma-L-Glutamyl-L-2-aminobutyrate + Glycine <=> ADP + Orthophosphate + Ophthalmate (R10994, EC 6.3.2.3). Catalysed by glutathione synthase: BEE12_03370.
- (R)-Lipoate <=> Enzyme N6-(lipoyl)lysine. ATP + (R)-Lipoate + [Lipoyl-carrier protein]-L-lysine <=> Protein N6-(lipoyl)lysine + AMP + Diphosphate (R11143, EC 6.3.1.20). Catalysed by lipoate---protein ligase: lplA.
- Oxamate <=> Oxalate. Oxamate + H2O <=> Oxalate + Ammonia (R11617, EC 3.5.1.126). Catalysed by oxamate amidohydrolase: BEE12_10955.
- Acyl-[acyl-carrier protein] <=> Acyl phosphate. Acyl-[acyl-carrier protein] + Orthophosphate <=> Acyl phosphate + Acyl-carrier protein (R12240, EC 2.3.1.274). Catalysed by phosphate acyltransferase: BEE12_14210.
- (R)-Lipoate <=> Lipoylprotein. ATP + (R)-Lipoate + Glycine cleavage system H <=> Lipoylprotein + AMP + Diphosphate (R12433, EC 6.3.1.20). Catalysed by lipoate---protein ligase: lplA.
- Dihydrolipoate <=> Dihydrolipoyl-AMP. ATP + Dihydrolipoate <=> Dihydrolipoyl-AMP + Diphosphate (R12434). Catalysed by lipoate---protein ligase: lplA.
- Daidzin <=> Daidzein. Daidzin + H2O <=> Daidzein + beta-D-Glucose (R13051, EC 3.2.1.21). Catalysed by beta-glucosidase: BEE12_12900.
- Acyl-[acyl-carrier protein] + Malonyl-[acyl-carrier protein] <=> 3-Oxoacyl-[acyl-carrier protein] + CO2 + Acyl-carrier protein (R02768, EC 2.3.1.179, 2.3.1.41). Catalysed by 3-oxoacyl-[acyl-carrier-protein] synthase I: BEE12_01305, BEE12_13985; 3-oxoacyl-[acyl-carrier-protein] synthase II: BEE12_14000, BEE12_14235, BEE12_23465.

Other genes on the map
- BEE12_12560: cyd operon protein YbgT [K00424; EC 7.1.1.7]
- BEE12_06765: F0F1 ATP synthase subunit A [K02108]
- BEE12_06775: F0F1 ATP synthase subunit B [K02109]
- BEE12_06770: ATP F0F1 synthase subunit C [K02110]
- BEE12_06785: F0F1 ATP synthase subunit alpha [K02111; EC 7.1.2.2, 7.2.2.1]
- BEE12_06795: F0F1 ATP synthase subunit beta [K02112; EC 7.1.2.2, 7.2.2.1]
- BEE12_06780: F0F1 ATP synthase subunit delta [K02113]
- atpC (BEE12_06800): F0F1 ATP synthase subunit epsilon [K02114]
- BEE12_06790: F0F1 ATP synthase subunit gamma [K02115]
- BEE12_11540: cytochrome o ubiquinol oxidase subunit III [K02299]
- BEE12_11535: cytochrome o ubiquinol oxidase subunit IV [K02300]
- BEE12_12395: glucosamine-6-phosphate deaminase [K02564; EC 3.5.99.6]
- BEE12_03350: glycosyl transferase [K02840; EC 2.4.1.-]
- BEE12_06375: lipopolysaccharide heptosyltransferase 1 [K02841; EC 2.4.99.23]
- BEE12_06370: ADP-heptose--LPS heptosyltransferase [K02843; EC 2.4.99.24]
- BEE12_06400: glycosyl transferase family 1 [K02844; EC 2.4.1.-]
- BEE12_06395: putative lipopolysaccharide heptosyltransferase III [K02849; EC 2.4.99.25]
- BEE12_09420: peptidoglycan synthase [K03587; EC 3.4.16.4]
- BEE12_10305: peptidoglycan glycosyltransferase FtsI [K03587; EC 3.4.16.4]
- BEE12_09055: monofunctional biosynthetic peptidoglycan transglycosylase [K03814; EC 2.4.99.28]
- BEE12_14310: NADH dehydrogenase [K03885; EC 1.6.5.9]
- BEE12_10610: penicillin-binding protein 1B [K05365; EC 2.4.99.28, 3.4.16.4]
- BEE12_05195: carboxypeptidase/penicillin-binding protein 1A [K05366; EC 2.4.99.28, 3.4.16.4]
- BEE12_02060: penicillin-binding protein 1C [K05367; EC 2.4.99.28]
- BEE12_03580: penicillin-binding protein 2 [K05515; EC 3.4.16.4]
- BEE12_12250: penicillin-binding protein 2 [K05515; EC 3.4.16.4]
- BEE12_00265: serine-type D-Ala-D-Ala carboxypeptidase [K07258; EC 3.4.16.4]
- BEE12_12235: serine-type D-Ala-D-Ala carboxypeptidase [K07258; EC 3.4.16.4]
- BEE12_13220: serine-type D-Ala-D-Ala carboxypeptidase [K07258; EC 3.4.16.4]
- BEE12_09245: serine-type D-Ala-D-Ala carboxypeptidase [K07259; EC 3.4.16.4, 3.4.21.-]
- BEE12_09365: hypothetical protein [K24843]

Modules complete in this genome
- Valine/isoleucine biosynthesis, pyruvate => valine / 2-oxobutanoate => isoleucine (M00019)
- Serine biosynthesis, glycerate-3P => serine (M00020)
- Cysteine biosynthesis, serine => cysteine (M00021)
- Shikimate pathway, phosphoenolpyruvate + erythrose-4P => chorismate (M00022)
- Tryptophan biosynthesis, chorismate => tryptophan (M00023)
- Phenylalanine biosynthesis, chorismate => phenylpyruvate => phenylalanine (M00024)
- Tyrosine biosynthesis, chorismate => HPP => tyrosine (M00025)
- Tetrahydrofolate biosynthesis, GTP => THF (M00126)
- C10-C20 isoprenoid biosynthesis, bacteria (M00364)
- Histidine biosynthesis, PRPP => histidine (M00026)
- Ornithine biosynthesis, glutamate => ornithine (M00028)
- De novo purine biosynthesis, PRPP + glutamine => IMP (M00048)
- Adenine ribonucleotide biosynthesis, IMP => ADP,ATP (M00049)
- De novo pyrimidine biosynthesis, glutamine (+ PRPP) => UMP (M00051)
- Pyrimidine ribonucleotide biosynthesis, UMP => UDP/UTP,CDP/CTP (M00052)
- Deoxyribonucleotide biosynthesis, ADP/GDP/CDP/UDP => dATP/dGTP/dCTP/dUTP (M00053)
- Methionine salvage pathway (M00034)
- beta-Oxidation, acyl-CoA synthesis (M00086)
- Polyamine biosynthesis, arginine => agmatine => putrescine => spermidine (M00133)
- Glucuronate degradation, glucuronate => pyruvate + glyceraldehyde-3P (M00061)
- CMP-KDO biosynthesis, ribulose-5P => CMP-KDO (M00063)
- ADP-LDmanHep biosynthesis, sedoheptulose-7P => ADP-LDmanHep (M00064)
- Cytochrome bd ubiquinol oxidase (M00153)
- Histidine degradation, histidine => N-formiminoglutamate => glutamate (M00045)
- NADH:quinone oxidoreductase, prokaryotes (M00144)
- Succinate dehydrogenase, prokaryotes (M00149)
- Citrate cycle, first carbon oxidation, oxaloacetate => 2-oxoglutarate (M00010)
- Citrate cycle, second carbon oxidation, 2-oxoglutarate => oxaloacetate (M00011)
- Glyoxylate cycle (M00012)
- Glycolysis, core module involving three-carbon compounds (M00002)
- Gluconeogenesis, oxaloacetate => fructose-6P (M00003)
- PRPP biosynthesis, ribose-5P => PRPP (M00005)
- Pentose phosphate pathway, oxidative phase, glucose-6P => ribulose-5P (M00006)
- Glycolysis (Embden-Meyerhof pathway), glucose => pyruvate (M00001)
- NAD biosynthesis, aspartate => quinolinate => NAD (M00115)
- Ubiquinone biosynthesis, prokaryotes, chorismate (+ polyprenyl-PP) => ubiquinol (M00117)
- Glutathione biosynthesis, glutamate => glutathione (M00118)
- Pantothenate biosynthesis, valine/L-aspartate => pantothenate (M00119)
- Citrate cycle (TCA cycle, Krebs cycle) (M00009)
- Proline biosynthesis, glutamate => proline (M00015)
- Lysine biosynthesis, succinyl-DAP pathway, aspartate => lysine (M00016)
- Methionine biosynthesis, aspartate => homoserine => methionine (M00017)
- Threonine biosynthesis, aspartate => homoserine => threonine (M00018)
- Coenzyme A biosynthesis, pantothenate => CoA (M00120)
- Heme biosynthesis, plants and bacteria, glutamate => heme (M00121)
- Biotin biosynthesis, pimeloyl-ACP/CoA => biotin (M00123)
- C5 isoprenoid biosynthesis, non-mevalonate pathway (M00096)
- Lycopene biosynthesis, geranylgeranyl-PP => lycopene (M00097)
- Assimilatory sulfate reduction, sulfate => H2S (M00176)
- UDP-Glc biosynthesis, Glc => UDP-Glc (M00549)
- Betaine biosynthesis, choline => betaine (M00555)
- Glycine cleavage system (M00621)
- Galactose degradation, Leloir pathway, galactose => alpha-D-glucose-1P (M00632)
- Und-P-alpha-L-Ara4N biosynthesis, UDP-Glc => UDP-L-Ara4FN => Und-P-alpha-L-Ara4N (M00761)
- Cytochrome o ubiquinol oxidase (M00417)
- Assimilatory nitrate reduction, nitrate => ammonia (M00531)
- UDP-Gal biosynthesis, Gal => UDP-Gal (M00554)
- Dissimilatory nitrate reduction, nitrate => ammonia (M00530)
- Isoleucine biosynthesis, threonine => 2-oxobutanoate => isoleucine (M00570)
- Pimeloyl-ACP biosynthesis, BioC-BioH pathway, malonyl-ACP => pimeloyl-ACP (M00572)
- Galacturonate degradation, bacteria, galacturonate => pyruvate + glyceraldehyde-3P (M00631)
- F-type ATPase, prokaryotes and chloroplasts (M00157)
- Phosphate acetyltransferase-acetate kinase pathway, acetyl-CoA => acetate (M00579)
- Leucine biosynthesis, 2-oxoisovalerate => 2-oxoisocaproate (M00432)
- Fatty acid biosynthesis, initiation (M00082)
- Fatty acid biosynthesis, elongation (M00083)
- CAM (Crassulacean acid metabolism), dark (M00168)
- Pyruvate oxidation, pyruvate => acetyl-CoA (M00307)
- beta-Oxidation (M00087)
- Phosphatidylethanolamine (PE) biosynthesis, PA => PS => PE (M00093)
- Arginine biosynthesis, ornithine => arginine (M00844)
- Siroheme biosynthesis, glutamyl-tRNA => siroheme (M00846)
- Glycogen degradation, glycogen => glucose-6P (M00855)
- dTDP-L-Rha biosynthesis, Glc-1P => dTDP-L-Rha (M00793)
- Arginine succinyltransferase pathway, arginine => glutamate (M00879)
- Lipoic acid biosynthesis, plants and bacteria, octanoyl-ACP => dihydrolipoyl-E2/H (M00881)
- Molybdenum cofactor biosynthesis, GTP => molybdenum cofactor (M00880)
- Pyrimidine deoxyribonucleotide biosynthesis, UDP => dTTP (M00938)
- Pyrimidine degradation, uracil => 3-hydroxypropanoate (M00939)
- Dapdiamides biosynthesis, L-2,3-diaminopropanoate => dapdiamide A/B/C (M00904)
- UDP-GlcNAc biosynthesis, prokaryotes, Fru-6P => UDP-GlcNAc (M00909)
- Thiamine salvage pathway, HMP/HET => TMP (M00899)
- Ubiquinone biosynthesis, O2-independent, prokaryotes, chorismate (+ polyprenyl-PP) => ubiquinol (M00989)
- UDP-MurNAc biosynthesis, Fru-6P => UDP-MurNAc (M00995)
- PreQ1 biosynthesis, GTP => 7-Aminomethyl-7-deazaguanine (M00988)
- UDP-GlcA/GalA biosynthesis, UDP-Glc => UDP-GlcA => UDP-GalA (M00999)
- UDP-ManNAcA biosynthesis, UDP-GlcNAc => UDP-ManNAcA (M01014)
- UDP-Galf biosynthesis, UDP-Glc => UDP-Galf (M01004)
- dTDP-D-Fuc4NAc biosynthesis, Glc-1P => dTDP-D-Fuc4NAc (M01025)
- Zeaxanthin biosynthesis, lycopene => beta-carotene => zeaxanthin (M01045)

Related pathways
- Glycolysis / Gluconeogenesis; Citrate cycle (TCA cycle); Pentose phosphate pathway; Pentose and glucuronate interconversions; Fructose and mannose metabolism; Galactose metabolism; Ascorbate and aldarate metabolism; Fatty acid biosynthesis; Fatty acid degradation; Ubiquinone and other terpenoid-quinone biosynthesis; Oxidative phosphorylation; Arginine biosynthesis; Purine metabolism; Pyrimidine metabolism; Alanine, aspartate and glutamate metabolism; Glycine, serine and threonine metabolism; Monobactam biosynthesis; Cysteine and methionine metabolism; Valine, leucine and isoleucine degradation; Valine, leucine and isoleucine biosynthesis; Lysine biosynthesis; Lysine degradation; Arginine and proline metabolism; Carbapenem biosynthesis; Histidine metabolism; Tyrosine metabolism; Phenylalanine metabolism; Chlorocyclohexane and chlorobenzene degradation; Benzoate degradation; Fluorobenzoate degradation; Tryptophan metabolism; Phenylalanine, tyrosine and tryptophan biosynthesis; Novobiocin biosynthesis; beta-Alanine metabolism; Taurine and hypotaurine metabolism; Phosphonate and phosphinate metabolism; Selenocompound metabolism; Cyanoamino acid metabolism; D-Amino acid metabolism; Glutathione metabolism; Starch and sucrose metabolism; Other glycan degradation; Amino sugar and nucleotide sugar metabolism; Streptomycin biosynthesis; Polyketide sugar unit biosynthesis; Acarbose and validamycin biosynthesis; Lipopolysaccharide biosynthesis; O-Antigen nucleotide sugar biosynthesis; O-Antigen repeat unit biosynthesis; Exopolysaccharide biosynthesis; Peptidoglycan biosynthesis; Teichoic acid biosynthesis; Glycerolipid metabolism; Inositol phosphate metabolism; Glycerophospholipid metabolism; Ether lipid metabolism; alpha-Linolenic acid metabolism; Sphingolipid metabolism; Pyruvate metabolism; Toluene degradation; Polycyclic aromatic hydrocarbon degradation; Chloroalkane and chloroalkene degradation; Naphthalene degradation; Aminobenzoate degradation; Glyoxylate and dicarboxylate metabolism; Nitrotoluene degradation; Propanoate metabolism; Butanoate metabolism; C5-Branched dibasic acid metabolism; One carbon pool by folate; Methane metabolism; Thiamine metabolism; Riboflavin metabolism; Vitamin B6 metabolism; Nicotinate and nicotinamide metabolism; Pantothenate and CoA biosynthesis; Biotin metabolism; Lipoic acid metabolism; Folate biosynthesis; Atrazine degradation; Porphyrin metabolism; Terpenoid backbone biosynthesis; Carotenoid biosynthesis; Pinene, camphor and geraniol degradation; Nitrogen metabolism; Sulfur metabolism; Caprolactam degradation; Degradation of flavonoids; Biosynthesis of various antibiotics; Biosynthesis of various plant secondary metabolites; Biosynthesis of unsaturated fatty acids; Biosynthesis of siderophore group nonribosomal peptides
